Phosphatidylglycerophosphatase and protein-tyrosine phosphatase 1 (gene PTPMT1, UniProt Q8WUK0, HMDBP07398, locus 11p11.2); also called PTEN-like phosphatase, Phosphoinositide lipid phosphatase, Protein-tyrosine phosphatase mitochondrial 1 (part 34 of 79)

Organism: Homo sapiens

Pathways:
Cardiolipin Biosynthesis CL(a-13:0/i-24:0/i-12:0/i-24:0) (SMP48924); Cardiolipin Biosynthesis CL(a-13:0/i-24:0/i-13:0/18:2(9Z,11Z)) (SMP48925); Cardiolipin Biosynthesis CL(a-13:0/i-24:0/i-13:0/a-13:0) (SMP48926); Cardiolipin Biosynthesis CL(a-13:0/i-24:0/i-13:0/a-15:0) (SMP48927); Cardiolipin Biosynthesis CL(a-13:0/i-24:0/i-13:0/a-17:0) (SMP48928); Cardiolipin Biosynthesis CL(a-13:0/i-24:0/i-13:0/a-21:0) (SMP48929); Cardiolipin Biosynthesis CL(a-13:0/i-24:0/i-13:0/a-25:0) (SMP48930); Cardiolipin Biosynthesis CL(a-13:0/i-24:0/i-13:0/i-12:0) (SMP48931); Cardiolipin Biosynthesis CL(a-13:0/i-24:0/i-13:0/i-13:0) (SMP48932); Cardiolipin Biosynthesis CL(a-13:0/i-24:0/i-13:0/i-14:0) (SMP48933); Cardiolipin Biosynthesis CL(a-13:0/i-24:0/i-13:0/i-15:0) (SMP48934); Cardiolipin Biosynthesis CL(a-13:0/i-24:0/i-13:0/i-16:0) (SMP48935); Cardiolipin Biosynthesis CL(a-13:0/i-24:0/i-13:0/i-17:0) (SMP48936); Cardiolipin Biosynthesis CL(a-13:0/i-24:0/i-13:0/i-18:0) (SMP48937); Cardiolipin Biosynthesis CL(a-13:0/i-24:0/i-13:0/i-19:0) (SMP48938); Cardiolipin Biosynthesis CL(a-13:0/i-24:0/i-13:0/i-20:0) (SMP48939); Cardiolipin Biosynthesis CL(a-13:0/i-24:0/i-13:0/i-21:0) (SMP48940); Cardiolipin Biosynthesis CL(a-13:0/i-24:0/i-13:0/i-22:0) (SMP48941); Cardiolipin Biosynthesis CL(a-13:0/i-24:0/i-13:0/i-24:0) (SMP48942); Cardiolipin Biosynthesis CL(a-13:0/i-24:0/i-14:0/18:2(9Z,11Z)) (SMP48943); Cardiolipin Biosynthesis CL(a-13:0/i-24:0/i-14:0/a-13:0) (SMP48944); Cardiolipin Biosynthesis CL(a-13:0/i-24:0/i-14:0/a-15:0) (SMP48945); Cardiolipin Biosynthesis CL(a-13:0/i-24:0/i-14:0/a-17:0) (SMP48946); Cardiolipin Biosynthesis CL(a-13:0/i-24:0/i-14:0/a-21:0) (SMP48947); Cardiolipin Biosynthesis CL(a-13:0/i-24:0/i-14:0/a-25:0) (SMP48948); Cardiolipin Biosynthesis CL(a-13:0/i-24:0/i-14:0/i-12:0) (SMP48949); Cardiolipin Biosynthesis CL(a-13:0/i-24:0/i-14:0/i-13:0) (SMP48950); Cardiolipin Biosynthesis CL(a-13:0/i-24:0/i-14:0/i-14:0) (SMP48951); Cardiolipin Biosynthesis CL(a-13:0/i-24:0/i-14:0/i-15:0) (SMP48952); Cardiolipin Biosynthesis CL(a-13:0/i-24:0/i-14:0/i-16:0) (SMP48953); Cardiolipin Biosynthesis CL(a-13:0/i-24:0/i-14:0/i-17:0) (SMP48954); Cardiolipin Biosynthesis CL(a-13:0/i-24:0/i-14:0/i-18:0) (SMP48955); Cardiolipin Biosynthesis CL(a-13:0/i-24:0/i-14:0/i-19:0) (SMP48956); Cardiolipin Biosynthesis CL(a-13:0/i-24:0/i-14:0/i-20:0) (SMP48957); Cardiolipin Biosynthesis CL(a-13:0/i-24:0/i-14:0/i-21:0) (SMP48958); Cardiolipin Biosynthesis CL(a-13:0/i-24:0/i-14:0/i-22:0) (SMP48959); Cardiolipin Biosynthesis CL(a-13:0/i-24:0/i-14:0/i-24:0) (SMP48960); Cardiolipin Biosynthesis CL(a-13:0/i-24:0/i-15:0/18:2(9Z,11Z)) (SMP48961); Cardiolipin Biosynthesis CL(a-13:0/i-24:0/i-15:0/a-13:0) (SMP48962); Cardiolipin Biosynthesis CL(a-13:0/i-24:0/i-15:0/a-15:0) (SMP48963); Cardiolipin Biosynthesis CL(a-13:0/i-24:0/i-15:0/a-17:0) (SMP48964); Cardiolipin Biosynthesis CL(a-13:0/i-24:0/i-15:0/a-21:0) (SMP48965); Cardiolipin Biosynthesis CL(a-13:0/i-24:0/i-15:0/a-25:0) (SMP48966); Cardiolipin Biosynthesis CL(a-13:0/i-24:0/i-15:0/i-12:0) (SMP48967); Cardiolipin Biosynthesis CL(a-13:0/i-24:0/i-15:0/i-13:0) (SMP48968); Cardiolipin Biosynthesis CL(a-13:0/i-24:0/i-15:0/i-14:0) (SMP48969); Cardiolipin Biosynthesis CL(a-13:0/i-24:0/i-15:0/i-15:0) (SMP48970); Cardiolipin Biosynthesis CL(a-13:0/i-24:0/i-15:0/i-16:0) (SMP48971); Cardiolipin Biosynthesis CL(a-13:0/i-24:0/i-15:0/i-17:0) (SMP48972); Cardiolipin Biosynthesis CL(a-13:0/i-24:0/i-15:0/i-18:0) (SMP48973); Cardiolipin Biosynthesis CL(a-13:0/i-24:0/i-15:0/i-19:0) (SMP48974); Cardiolipin Biosynthesis CL(a-13:0/i-24:0/i-15:0/i-20:0) (SMP48975); Cardiolipin Biosynthesis CL(a-13:0/i-24:0/i-15:0/i-21:0) (SMP48976); Cardiolipin Biosynthesis CL(a-13:0/i-24:0/i-15:0/i-22:0) (SMP48977); Cardiolipin Biosynthesis CL(a-13:0/i-24:0/i-15:0/i-24:0) (SMP48978); Cardiolipin Biosynthesis CL(a-13:0/i-24:0/i-16:0/18:2(9Z,11Z)) (SMP48979); Cardiolipin Biosynthesis CL(a-13:0/i-24:0/i-16:0/a-13:0) (SMP48980); Cardiolipin Biosynthesis CL(a-13:0/i-24:0/i-16:0/a-15:0) (SMP48981); Cardiolipin Biosynthesis CL(a-13:0/i-24:0/i-16:0/a-17:0) (SMP48982); Cardiolipin Biosynthesis CL(a-13:0/i-24:0/i-16:0/a-21:0) (SMP48983); Cardiolipin Biosynthesis CL(a-13:0/i-24:0/i-16:0/a-25:0) (SMP48984); Cardiolipin Biosynthesis CL(a-13:0/i-24:0/i-16:0/i-12:0) (SMP48985); Cardiolipin Biosynthesis CL(a-13:0/i-24:0/i-16:0/i-13:0) (SMP48986); Cardiolipin Biosynthesis CL(a-13:0/i-24:0/i-16:0/i-14:0) (SMP48987); Cardiolipin Biosynthesis CL(a-13:0/i-24:0/i-16:0/i-15:0) (SMP48988); Cardiolipin Biosynthesis CL(a-13:0/i-24:0/i-16:0/i-16:0) (SMP48989); Cardiolipin Biosynthesis CL(a-13:0/i-24:0/i-16:0/i-17:0) (SMP48990); Cardiolipin Biosynthesis CL(a-13:0/i-24:0/i-16:0/i-18:0) (SMP48991); Cardiolipin Biosynthesis CL(a-13:0/i-24:0/i-16:0/i-19:0) (SMP48992); Cardiolipin Biosynthesis CL(a-13:0/i-24:0/i-16:0/i-20:0) (SMP48993); Cardiolipin Biosynthesis CL(a-13:0/i-24:0/i-16:0/i-21:0) (SMP48994); Cardiolipin Biosynthesis CL(a-13:0/i-24:0/i-16:0/i-22:0) (SMP48995); Cardiolipin Biosynthesis CL(a-13:0/i-24:0/i-16:0/i-24:0) (SMP48996); Cardiolipin Biosynthesis CL(a-13:0/i-24:0/i-17:0/18:2(9Z,11Z)) (SMP48997); Cardiolipin Biosynthesis CL(a-13:0/i-24:0/i-17:0/a-13:0) (SMP48998); Cardiolipin Biosynthesis CL(a-13:0/i-24:0/i-17:0/a-15:0) (SMP48999); Cardiolipin Biosynthesis CL(a-13:0/i-24:0/i-17:0/a-17:0) (SMP49000); Cardiolipin Biosynthesis CL(a-13:0/i-24:0/i-17:0/a-21:0) (SMP49001); Cardiolipin Biosynthesis CL(a-13:0/i-24:0/i-17:0/a-25:0) (SMP49002); Cardiolipin Biosynthesis CL(a-13:0/i-24:0/i-17:0/i-12:0) (SMP49003); Cardiolipin Biosynthesis CL(a-13:0/i-24:0/i-17:0/i-13:0) (SMP49004); Cardiolipin Biosynthesis CL(a-13:0/i-24:0/i-17:0/i-14:0) (SMP49005); Cardiolipin Biosynthesis CL(a-13:0/i-24:0/i-17:0/i-15:0) (SMP49006); Cardiolipin Biosynthesis CL(a-13:0/i-24:0/i-17:0/i-16:0) (SMP49007); Cardiolipin Biosynthesis CL(a-13:0/i-24:0/i-17:0/i-17:0) (SMP49008); Cardiolipin Biosynthesis CL(a-13:0/i-24:0/i-17:0/i-18:0) (SMP49009); Cardiolipin Biosynthesis CL(a-13:0/i-24:0/i-17:0/i-19:0) (SMP49010); Cardiolipin Biosynthesis CL(a-13:0/i-24:0/i-17:0/i-20:0) (SMP49011); Cardiolipin Biosynthesis CL(a-13:0/i-24:0/i-17:0/i-21:0) (SMP49012); Cardiolipin Biosynthesis CL(a-13:0/i-24:0/i-17:0/i-22:0) (SMP49013); Cardiolipin Biosynthesis CL(a-13:0/i-24:0/i-17:0/i-24:0) (SMP49014); Cardiolipin Biosynthesis CL(a-13:0/i-24:0/i-18:0/18:2(9Z,11Z)) (SMP49015); Cardiolipin Biosynthesis CL(a-13:0/i-24:0/i-18:0/a-13:0) (SMP49016); Cardiolipin Biosynthesis CL(a-13:0/i-24:0/i-18:0/a-15:0) (SMP49017); Cardiolipin Biosynthesis CL(a-13:0/i-24:0/i-18:0/a-17:0) (SMP49018); Cardiolipin Biosynthesis CL(a-13:0/i-24:0/i-18:0/a-21:0) (SMP49019); Cardiolipin Biosynthesis CL(a-13:0/i-24:0/i-18:0/a-25:0) (SMP49020); Cardiolipin Biosynthesis CL(a-13:0/i-24:0/i-18:0/i-12:0) (SMP49021); Cardiolipin Biosynthesis CL(a-13:0/i-24:0/i-18:0/i-13:0) (SMP49022); Cardiolipin Biosynthesis CL(a-13:0/i-24:0/i-18:0/i-14:0) (SMP49023); Cardiolipin Biosynthesis CL(a-13:0/i-24:0/i-18:0/i-15:0) (SMP49024); Cardiolipin Biosynthesis CL(a-13:0/i-24:0/i-18:0/i-16:0) (SMP49025); Cardiolipin Biosynthesis CL(a-13:0/i-24:0/i-18:0/i-17:0) (SMP49026); Cardiolipin Biosynthesis CL(a-13:0/i-24:0/i-18:0/i-18:0) (SMP49027); Cardiolipin Biosynthesis CL(a-13:0/i-24:0/i-18:0/i-19:0) (SMP49028); Cardiolipin Biosynthesis CL(a-13:0/i-24:0/i-18:0/i-20:0) (SMP49029); Cardiolipin Biosynthesis CL(a-13:0/i-24:0/i-18:0/i-21:0) (SMP49030); Cardiolipin Biosynthesis CL(a-13:0/i-24:0/i-18:0/i-22:0) (SMP49031); Cardiolipin Biosynthesis CL(a-13:0/i-24:0/i-18:0/i-24:0) (SMP49032); Cardiolipin Biosynthesis CL(a-13:0/i-24:0/i-19:0/18:2(9Z,11Z)) (SMP49033); Cardiolipin Biosynthesis CL(a-13:0/i-24:0/i-19:0/a-13:0) (SMP49034); Cardiolipin Biosynthesis CL(a-13:0/i-24:0/i-19:0/a-15:0) (SMP49035); Cardiolipin Biosynthesis CL(a-13:0/i-24:0/i-19:0/a-17:0) (SMP49036); Cardiolipin Biosynthesis CL(a-13:0/i-24:0/i-19:0/a-21:0) (SMP49037); Cardiolipin Biosynthesis CL(a-13:0/i-24:0/i-19:0/a-25:0) (SMP49038); Cardiolipin Biosynthesis CL(a-13:0/i-24:0/i-19:0/i-12:0) (SMP49039); Cardiolipin Biosynthesis CL(a-13:0/i-24:0/i-19:0/i-13:0) (SMP49040); Cardiolipin Biosynthesis CL(a-13:0/i-24:0/i-19:0/i-14:0) (SMP49041); Cardiolipin Biosynthesis CL(a-13:0/i-24:0/i-19:0/i-15:0) (SMP49042); Cardiolipin Biosynthesis CL(a-13:0/i-24:0/i-19:0/i-16:0) (SMP49043); Cardiolipin Biosynthesis CL(a-13:0/i-24:0/i-19:0/i-17:0) (SMP49044); Cardiolipin Biosynthesis CL(a-13:0/i-24:0/i-19:0/i-18:0) (SMP49045); Cardiolipin Biosynthesis CL(a-13:0/i-24:0/i-19:0/i-19:0) (SMP49046); Cardiolipin Biosynthesis CL(a-13:0/i-24:0/i-19:0/i-20:0) (SMP49047); Cardiolipin Biosynthesis CL(a-13:0/i-24:0/i-19:0/i-21:0) (SMP49048); Cardiolipin Biosynthesis CL(a-13:0/i-24:0/i-19:0/i-22:0) (SMP49049); Cardiolipin Biosynthesis CL(a-13:0/i-24:0/i-19:0/i-24:0) (SMP49050); Cardiolipin Biosynthesis CL(a-13:0/i-24:0/i-20:0/18:2(9Z,11Z)) (SMP49051); Cardiolipin Biosynthesis CL(a-13:0/i-24:0/i-20:0/a-13:0) (SMP49052); Cardiolipin Biosynthesis CL(a-13:0/i-24:0/i-20:0/a-15:0) (SMP49053); Cardiolipin Biosynthesis CL(a-13:0/i-24:0/i-20:0/a-17:0) (SMP49054); Cardiolipin Biosynthesis CL(a-13:0/i-24:0/i-20:0/a-21:0) (SMP49055); Cardiolipin Biosynthesis CL(a-13:0/i-24:0/i-20:0/a-25:0) (SMP49056); Cardiolipin Biosynthesis CL(a-13:0/i-24:0/i-20:0/i-12:0) (SMP49057); Cardiolipin Biosynthesis CL(a-13:0/i-24:0/i-20:0/i-13:0) (SMP49058); Cardiolipin Biosynthesis CL(a-13:0/i-24:0/i-20:0/i-14:0) (SMP49059); Cardiolipin Biosynthesis CL(a-13:0/i-24:0/i-20:0/i-15:0) (SMP49060); Cardiolipin Biosynthesis CL(a-13:0/i-24:0/i-20:0/i-16:0) (SMP49061); Cardiolipin Biosynthesis CL(a-13:0/i-24:0/i-20:0/i-17:0) (SMP49062); Cardiolipin Biosynthesis CL(a-13:0/i-24:0/i-20:0/i-18:0) (SMP49063); Cardiolipin Biosynthesis CL(a-13:0/i-24:0/i-20:0/i-19:0) (SMP49064); Cardiolipin Biosynthesis CL(a-13:0/i-24:0/i-20:0/i-20:0) (SMP49065); Cardiolipin Biosynthesis CL(a-13:0/i-24:0/i-20:0/i-21:0) (SMP49066); Cardiolipin Biosynthesis CL(a-13:0/i-24:0/i-20:0/i-22:0) (SMP49067); Cardiolipin Biosynthesis CL(a-13:0/i-24:0/i-20:0/i-24:0) (SMP49068); Cardiolipin Biosynthesis CL(a-13:0/i-24:0/i-21:0/18:2(9Z,11Z)) (SMP49069); Cardiolipin Biosynthesis CL(a-13:0/i-24:0/i-21:0/a-13:0) (SMP49070); Cardiolipin Biosynthesis CL(a-13:0/i-24:0/i-21:0/a-15:0) (SMP49071); Cardiolipin Biosynthesis CL(a-13:0/i-24:0/i-21:0/a-17:0) (SMP49072); Cardiolipin Biosynthesis CL(a-13:0/i-24:0/i-21:0/a-21:0) (SMP49073); Cardiolipin Biosynthesis CL(a-13:0/i-24:0/i-21:0/a-25:0) (SMP49074); Cardiolipin Biosynthesis CL(a-13:0/i-24:0/i-21:0/i-12:0) (SMP49075); Cardiolipin Biosynthesis CL(a-13:0/i-24:0/i-21:0/i-13:0) (SMP49076); Cardiolipin Biosynthesis CL(a-13:0/i-24:0/i-21:0/i-14:0) (SMP49077); Cardiolipin Biosynthesis CL(a-13:0/i-24:0/i-21:0/i-15:0) (SMP49078); Cardiolipin Biosynthesis CL(a-13:0/i-24:0/i-21:0/i-16:0) (SMP49079); Cardiolipin Biosynthesis CL(a-13:0/i-24:0/i-21:0/i-17:0) (SMP49080); Cardiolipin Biosynthesis CL(a-13:0/i-24:0/i-21:0/i-18:0) (SMP49081); Cardiolipin Biosynthesis CL(a-13:0/i-24:0/i-21:0/i-19:0) (SMP49082); Cardiolipin Biosynthesis CL(a-13:0/i-24:0/i-21:0/i-20:0) (SMP49083); Cardiolipin Biosynthesis CL(a-13:0/i-24:0/i-21:0/i-21:0) (SMP49084); Cardiolipin Biosynthesis CL(a-13:0/i-24:0/i-21:0/i-22:0) (SMP49085); Cardiolipin Biosynthesis CL(a-13:0/i-24:0/i-21:0/i-24:0) (SMP49086); Cardiolipin Biosynthesis CL(a-13:0/i-24:0/i-22:0/18:2(9Z,11Z)) (SMP49087); Cardiolipin Biosynthesis CL(a-13:0/i-24:0/i-22:0/a-13:0) (SMP49088); Cardiolipin Biosynthesis CL(a-13:0/i-24:0/i-22:0/a-15:0) (SMP49089); Cardiolipin Biosynthesis CL(a-13:0/i-24:0/i-22:0/a-17:0) (SMP49090); Cardiolipin Biosynthesis CL(a-13:0/i-24:0/i-22:0/a-21:0) (SMP49091); Cardiolipin Biosynthesis CL(a-13:0/i-24:0/i-22:0/a-25:0) (SMP49092); Cardiolipin Biosynthesis CL(a-13:0/i-24:0/i-22:0/i-12:0) (SMP49093); Cardiolipin Biosynthesis CL(a-13:0/i-24:0/i-22:0/i-13:0) (SMP49094); Cardiolipin Biosynthesis CL(a-13:0/i-24:0/i-22:0/i-14:0) (SMP49095); Cardiolipin Biosynthesis CL(a-13:0/i-24:0/i-22:0/i-15:0) (SMP49096); Cardiolipin Biosynthesis CL(a-13:0/i-24:0/i-22:0/i-16:0) (SMP49097); Cardiolipin Biosynthesis CL(a-13:0/i-24:0/i-22:0/i-17:0) (SMP49098); Cardiolipin Biosynthesis CL(a-13:0/i-24:0/i-22:0/i-18:0) (SMP49099); Cardiolipin Biosynthesis CL(a-13:0/i-24:0/i-22:0/i-19:0) (SMP49100); Cardiolipin Biosynthesis CL(a-13:0/i-24:0/i-22:0/i-20:0) (SMP49101); Cardiolipin Biosynthesis CL(a-13:0/i-24:0/i-22:0/i-21:0) (SMP49102); Cardiolipin Biosynthesis CL(a-13:0/i-24:0/i-22:0/i-22:0) (SMP49103); Cardiolipin Biosynthesis CL(a-13:0/i-24:0/i-22:0/i-24:0) (SMP49104); Cardiolipin Biosynthesis CL(a-13:0/i-24:0/i-24:0/18:2(9Z,11Z)) (SMP49105); Cardiolipin Biosynthesis CL(a-13:0/i-24:0/i-24:0/a-13:0) (SMP49106); Cardiolipin Biosynthesis CL(a-13:0/i-24:0/i-24:0/a-15:0) (SMP49107); Cardiolipin Biosynthesis CL(a-13:0/i-24:0/i-24:0/a-17:0) (SMP49108); Cardiolipin Biosynthesis CL(a-13:0/i-24:0/i-24:0/a-21:0) (SMP49109); Cardiolipin Biosynthesis CL(a-13:0/i-24:0/i-24:0/a-25:0) (SMP49110); Cardiolipin Biosynthesis CL(a-13:0/i-24:0/i-24:0/i-12:0) (SMP49111); Cardiolipin Biosynthesis CL(a-13:0/i-24:0/i-24:0/i-13:0) (SMP49112); Cardiolipin Biosynthesis CL(a-13:0/i-24:0/i-24:0/i-14:0) (SMP49113); Cardiolipin Biosynthesis CL(a-13:0/i-24:0/i-24:0/i-15:0) (SMP49114); Cardiolipin Biosynthesis CL(a-13:0/i-24:0/i-24:0/i-16:0) (SMP49115); Cardiolipin Biosynthesis CL(a-13:0/i-24:0/i-24:0/i-17:0) (SMP49116); Cardiolipin Biosynthesis CL(a-13:0/i-24:0/i-24:0/i-18:0) (SMP49117); Cardiolipin Biosynthesis CL(a-13:0/i-24:0/i-24:0/i-19:0) (SMP49118); Cardiolipin Biosynthesis CL(a-13:0/i-24:0/i-24:0/i-20:0) (SMP49119); Cardiolipin Biosynthesis CL(a-13:0/i-24:0/i-24:0/i-21:0) (SMP49120); Cardiolipin Biosynthesis CL(a-13:0/i-24:0/i-24:0/i-22:0) (SMP49121); Cardiolipin Biosynthesis CL(a-13:0/i-24:0/i-24:0/i-24:0) (SMP49122); Cardiolipin Biosynthesis CL(i-12:0/18:2(9Z,11Z)/18:2(9Z,11Z)/18:2(9Z,11Z)) (SMP49123); Cardiolipin Biosynthesis CL(i-12:0/18:2(9Z,11Z)/18:2(9Z,11Z)/a-13:0) (SMP49124); Cardiolipin Biosynthesis CL(i-12:0/18:2(9Z,11Z)/18:2(9Z,11Z)/a-15:0) (SMP49125); Cardiolipin Biosynthesis CL(i-12:0/18:2(9Z,11Z)/18:2(9Z,11Z)/a-17:0) (SMP49126); Cardiolipin Biosynthesis CL(i-12:0/18:2(9Z,11Z)/18:2(9Z,11Z)/a-21:0) (SMP49127); Cardiolipin Biosynthesis CL(i-12:0/18:2(9Z,11Z)/18:2(9Z,11Z)/a-25:0) (SMP49128); Cardiolipin Biosynthesis CL(i-12:0/18:2(9Z,11Z)/18:2(9Z,11Z)/i-12:0) (SMP49129); Cardiolipin Biosynthesis CL(i-12:0/18:2(9Z,11Z)/18:2(9Z,11Z)/i-13:0) (SMP49130); Cardiolipin Biosynthesis CL(i-12:0/18:2(9Z,11Z)/18:2(9Z,11Z)/i-14:0) (SMP49131); Cardiolipin Biosynthesis CL(i-12:0/18:2(9Z,11Z)/18:2(9Z,11Z)/i-15:0) (SMP49132); Cardiolipin Biosynthesis CL(i-12:0/18:2(9Z,11Z)/18:2(9Z,11Z)/i-16:0) (SMP49133); Cardiolipin Biosynthesis CL(i-12:0/18:2(9Z,11Z)/18:2(9Z,11Z)/i-17:0) (SMP49134); Cardiolipin Biosynthesis CL(i-12:0/18:2(9Z,11Z)/18:2(9Z,11Z)/i-18:0) (SMP49135); Cardiolipin Biosynthesis CL(i-12:0/18:2(9Z,11Z)/18:2(9Z,11Z)/i-19:0) (SMP49136); Cardiolipin Biosynthesis CL(i-12:0/18:2(9Z,11Z)/18:2(9Z,11Z)/i-20:0) (SMP49137); Cardiolipin Biosynthesis CL(i-12:0/18:2(9Z,11Z)/18:2(9Z,11Z)/i-21:0) (SMP49138); Cardiolipin Biosynthesis CL(i-12:0/18:2(9Z,11Z)/18:2(9Z,11Z)/i-22:0) (SMP49139); Cardiolipin Biosynthesis CL(i-12:0/18:2(9Z,11Z)/18:2(9Z,11Z)/i-24:0) (SMP49140); Cardiolipin Biosynthesis CL(i-12:0/18:2(9Z,11Z)/a-13:0/18:2(9Z,11Z)) (SMP49141); Cardiolipin Biosynthesis CL(i-12:0/18:2(9Z,11Z)/a-13:0/a-13:0) (SMP49142); Cardiolipin Biosynthesis CL(i-12:0/18:2(9Z,11Z)/a-13:0/a-15:0) (SMP49143); Cardiolipin Biosynthesis CL(i-12:0/18:2(9Z,11Z)/a-13:0/a-17:0) (SMP49144); Cardiolipin Biosynthesis CL(i-12:0/18:2(9Z,11Z)/a-13:0/a-21:0) (SMP49145); Cardiolipin Biosynthesis CL(i-12:0/18:2(9Z,11Z)/a-13:0/a-25:0) (SMP49146); Cardiolipin Biosynthesis CL(i-12:0/18:2(9Z,11Z)/a-13:0/i-12:0) (SMP49147); Cardiolipin Biosynthesis CL(i-12:0/18:2(9Z,11Z)/a-13:0/i-13:0) (SMP49148); Cardiolipin Biosynthesis CL(i-12:0/18:2(9Z,11Z)/a-13:0/i-14:0) (SMP49149); Cardiolipin Biosynthesis CL(i-12:0/18:2(9Z,11Z)/a-13:0/i-15:0) (SMP49150); Cardiolipin Biosynthesis CL(i-12:0/18:2(9Z,11Z)/a-13:0/i-16:0) (SMP49151); Cardiolipin Biosynthesis CL(i-12:0/18:2(9Z,11Z)/a-13:0/i-17:0) (SMP49152); Cardiolipin Biosynthesis CL(i-12:0/18:2(9Z,11Z)/a-13:0/i-18:0) (SMP49153); Cardiolipin Biosynthesis CL(i-12:0/18:2(9Z,11Z)/a-13:0/i-19:0) (SMP49154); Cardiolipin Biosynthesis CL(i-12:0/18:2(9Z,11Z)/a-13:0/i-20:0) (SMP49155); Cardiolipin Biosynthesis CL(i-12:0/18:2(9Z,11Z)/a-13:0/i-21:0) (SMP49156); Cardiolipin Biosynthesis CL(i-12:0/18:2(9Z,11Z)/a-13:0/i-22:0) (SMP49157); Cardiolipin Biosynthesis CL(i-12:0/18:2(9Z,11Z)/a-13:0/i-24:0) (SMP49158); Cardiolipin Biosynthesis CL(i-12:0/18:2(9Z,11Z)/a-15:0/18:2(9Z,11Z)) (SMP49159); Cardiolipin Biosynthesis CL(i-12:0/18:2(9Z,11Z)/a-15:0/a-13:0) (SMP49160); Cardiolipin Biosynthesis CL(i-12:0/18:2(9Z,11Z)/a-15:0/a-15:0) (SMP49161); Cardiolipin Biosynthesis CL(i-12:0/18:2(9Z,11Z)/a-15:0/a-21:0) (SMP49162); Cardiolipin Biosynthesis CL(i-12:0/18:2(9Z,11Z)/a-15:0/a-25:0) (SMP49163); Cardiolipin Biosynthesis CL(i-12:0/18:2(9Z,11Z)/a-15:0/i-12:0) (SMP49164); Cardiolipin Biosynthesis CL(i-12:0/18:2(9Z,11Z)/a-15:0/i-13:0) (SMP49165); Cardiolipin Biosynthesis CL(i-12:0/18:2(9Z,11Z)/a-15:0/i-14:0) (SMP49166); Cardiolipin Biosynthesis CL(i-12:0/18:2(9Z,11Z)/a-15:0/i-15:0) (SMP49167); Cardiolipin Biosynthesis CL(i-12:0/18:2(9Z,11Z)/a-15:0/i-16:0) (SMP49168); Cardiolipin Biosynthesis CL(i-12:0/18:2(9Z,11Z)/a-15:0/i-17:0) (SMP49169); Cardiolipin Biosynthesis CL(i-12:0/18:2(9Z,11Z)/a-15:0/i-18:0) (SMP49170); Cardiolipin Biosynthesis CL(i-12:0/18:2(9Z,11Z)/a-15:0/i-19:0) (SMP49171); Cardiolipin Biosynthesis CL(i-12:0/18:2(9Z,11Z)/a-15:0/i-20:0) (SMP49172); Cardiolipin Biosynthesis CL(i-12:0/18:2(9Z,11Z)/a-15:0/i-21:0) (SMP49173); Cardiolipin Biosynthesis CL(i-12:0/18:2(9Z,11Z)/a-15:0/i-22:0) (SMP49174); Cardiolipin Biosynthesis CL(i-12:0/18:2(9Z,11Z)/a-15:0/i-24:0) (SMP49175); Cardiolipin Biosynthesis CL(i-12:0/18:2(9Z,11Z)/a-17:0/18:2(9Z,11Z)) (SMP49176); Cardiolipin Biosynthesis CL(i-12:0/18:2(9Z,11Z)/a-17:0/a-13:0) (SMP49177); Cardiolipin Biosynthesis CL(i-12:0/18:2(9Z,11Z)/a-17:0/a-15:0) (SMP49178); Cardiolipin Biosynthesis CL(i-12:0/18:2(9Z,11Z)/a-17:0/a-17:0) (SMP49179); Cardiolipin Biosynthesis CL(i-12:0/18:2(9Z,11Z)/a-17:0/a-21:0) (SMP49180); Cardiolipin Biosynthesis CL(i-12:0/18:2(9Z,11Z)/a-17:0/a-25:0) (SMP49181); Cardiolipin Biosynthesis CL(i-12:0/18:2(9Z,11Z)/a-17:0/i-12:0) (SMP49182); Cardiolipin Biosynthesis CL(i-12:0/18:2(9Z,11Z)/a-17:0/i-13:0) (SMP49183); Cardiolipin Biosynthesis CL(i-12:0/18:2(9Z,11Z)/a-17:0/i-14:0) (SMP49184); Cardiolipin Biosynthesis CL(i-12:0/18:2(9Z,11Z)/a-17:0/i-15:0) (SMP49185); Cardiolipin Biosynthesis CL(i-12:0/18:2(9Z,11Z)/a-17:0/i-16:0) (SMP49186); Cardiolipin Biosynthesis CL(i-12:0/18:2(9Z,11Z)/a-17:0/i-17:0) (SMP49187); Cardiolipin Biosynthesis CL(i-12:0/18:2(9Z,11Z)/a-17:0/i-18:0) (SMP49188); Cardiolipin Biosynthesis CL(i-12:0/18:2(9Z,11Z)/a-17:0/i-19:0) (SMP49189); Cardiolipin Biosynthesis CL(i-12:0/18:2(9Z,11Z)/a-17:0/i-20:0) (SMP49190); Cardiolipin Biosynthesis CL(i-12:0/18:2(9Z,11Z)/a-17:0/i-21:0) (SMP49191); Cardiolipin Biosynthesis CL(i-12:0/18:2(9Z,11Z)/a-17:0/i-22:0) (SMP49192); Cardiolipin Biosynthesis CL(i-12:0/18:2(9Z,11Z)/a-17:0/i-24:0) (SMP49193); Cardiolipin Biosynthesis CL(i-12:0/18:2(9Z,11Z)/a-21:0/18:2(9Z,11Z)) (SMP49194); Cardiolipin Biosynthesis CL(i-12:0/18:2(9Z,11Z)/a-21:0/a-13:0) (SMP49195); Cardiolipin Biosynthesis CL(i-12:0/18:2(9Z,11Z)/a-21:0/a-15:0) (SMP49196); Cardiolipin Biosynthesis CL(i-12:0/18:2(9Z,11Z)/a-21:0/a-17:0) (SMP49197); Cardiolipin Biosynthesis CL(i-12:0/18:2(9Z,11Z)/a-21:0/a-21:0) (SMP49198); Cardiolipin Biosynthesis CL(i-12:0/18:2(9Z,11Z)/a-21:0/a-25:0) (SMP49199); Cardiolipin Biosynthesis CL(i-12:0/18:2(9Z,11Z)/a-21:0/i-12:0) (SMP49200); Cardiolipin Biosynthesis CL(i-12:0/18:2(9Z,11Z)/a-21:0/i-13:0) (SMP49201); Cardiolipin Biosynthesis CL(i-12:0/18:2(9Z,11Z)/a-21:0/i-14:0) (SMP49202); Cardiolipin Biosynthesis CL(i-12:0/18:2(9Z,11Z)/a-21:0/i-15:0) (SMP49203); Cardiolipin Biosynthesis CL(i-12:0/18:2(9Z,11Z)/a-21:0/i-16:0) (SMP49204); Cardiolipin Biosynthesis CL(i-12:0/18:2(9Z,11Z)/a-21:0/i-17:0) (SMP49205); Cardiolipin Biosynthesis CL(i-12:0/18:2(9Z,11Z)/a-21:0/i-18:0) (SMP49206); Cardiolipin Biosynthesis CL(i-12:0/18:2(9Z,11Z)/a-21:0/i-19:0) (SMP49207); Cardiolipin Biosynthesis CL(i-12:0/18:2(9Z,11Z)/a-21:0/i-20:0) (SMP49208); Cardiolipin Biosynthesis CL(i-12:0/18:2(9Z,11Z)/a-21:0/i-21:0) (SMP49209); Cardiolipin Biosynthesis CL(i-12:0/18:2(9Z,11Z)/a-21:0/i-22:0) (SMP49210); Cardiolipin Biosynthesis CL(i-12:0/18:2(9Z,11Z)/a-21:0/i-24:0) (SMP49211); Cardiolipin Biosynthesis CL(i-12:0/18:2(9Z,11Z)/a-25:0/18:2(9Z,11Z)) (SMP49212); Cardiolipin Biosynthesis CL(i-12:0/18:2(9Z,11Z)/a-25:0/a-13:0) (SMP49213); Cardiolipin Biosynthesis CL(i-12:0/18:2(9Z,11Z)/a-25:0/a-15:0) (SMP49214); Cardiolipin Biosynthesis CL(i-12:0/18:2(9Z,11Z)/a-25:0/a-17:0) (SMP49215); Cardiolipin Biosynthesis CL(i-12:0/18:2(9Z,11Z)/a-25:0/a-21:0) (SMP49216); Cardiolipin Biosynthesis CL(i-12:0/18:2(9Z,11Z)/a-25:0/a-25:0) (SMP49217); Cardiolipin Biosynthesis CL(i-12:0/18:2(9Z,11Z)/a-25:0/i-12:0) (SMP49218); Cardiolipin Biosynthesis CL(i-12:0/18:2(9Z,11Z)/a-25:0/i-13:0) (SMP49219); Cardiolipin Biosynthesis CL(i-12:0/18:2(9Z,11Z)/a-25:0/i-14:0) (SMP49220); Cardiolipin Biosynthesis CL(i-12:0/18:2(9Z,11Z)/a-25:0/i-15:0) (SMP49221); Cardiolipin Biosynthesis CL(i-12:0/18:2(9Z,11Z)/a-25:0/i-16:0) (SMP49222); Cardiolipin Biosynthesis CL(i-12:0/18:2(9Z,11Z)/a-25:0/i-17:0) (SMP49223); Cardiolipin Biosynthesis CL(i-12:0/18:2(9Z,11Z)/a-25:0/i-18:0) (SMP49224); Cardiolipin Biosynthesis CL(i-12:0/18:2(9Z,11Z)/a-25:0/i-19:0) (SMP49225); Cardiolipin Biosynthesis CL(i-12:0/18:2(9Z,11Z)/a-25:0/i-20:0) (SMP49226); Cardiolipin Biosynthesis CL(i-12:0/18:2(9Z,11Z)/a-25:0/i-21:0) (SMP49227); Cardiolipin Biosynthesis CL(i-12:0/18:2(9Z,11Z)/a-25:0/i-22:0) (SMP49228); Cardiolipin Biosynthesis CL(i-12:0/18:2(9Z,11Z)/a-25:0/i-24:0) (SMP49229); Cardiolipin Biosynthesis CL(i-12:0/18:2(9Z,11Z)/i-12:0/18:2(9Z,11Z)) (SMP49230); Cardiolipin Biosynthesis CL(i-12:0/18:2(9Z,11Z)/i-12:0/a-13:0) (SMP49231); Cardiolipin Biosynthesis CL(i-12:0/18:2(9Z,11Z)/i-12:0/a-15:0) (SMP49232); Cardiolipin Biosynthesis CL(i-12:0/18:2(9Z,11Z)/i-12:0/a-17:0) (SMP49233); Cardiolipin Biosynthesis CL(i-12:0/18:2(9Z,11Z)/i-12:0/a-21:0) (SMP49234); Cardiolipin Biosynthesis CL(i-12:0/18:2(9Z,11Z)/i-12:0/a-25:0) (SMP49235); Cardiolipin Biosynthesis CL(i-12:0/18:2(9Z,11Z)/i-12:0/i-12:0) (SMP49236); Cardiolipin Biosynthesis CL(i-12:0/18:2(9Z,11Z)/i-12:0/i-13:0) (SMP49237); Cardiolipin Biosynthesis CL(i-12:0/18:2(9Z,11Z)/i-12:0/i-14:0) (SMP49238); Cardiolipin Biosynthesis CL(i-12:0/18:2(9Z,11Z)/i-12:0/i-15:0) (SMP49239); Cardiolipin Biosynthesis CL(i-12:0/18:2(9Z,11Z)/i-12:0/i-16:0) (SMP49240); Cardiolipin Biosynthesis CL(i-12:0/18:2(9Z,11Z)/i-12:0/i-17:0) (SMP49241); Cardiolipin Biosynthesis CL(i-12:0/18:2(9Z,11Z)/i-12:0/i-18:0) (SMP49242); Cardiolipin Biosynthesis CL(i-12:0/18:2(9Z,11Z)/i-12:0/i-19:0) (SMP49243)